Biosynthesis of nucleotide sugars - Pontivivens nitratireducens
KEGG pathway mon01250
Organism: Pontivivens nitratireducens (Prokaryotes > Bacteria > Alphaproteobacteria > Pontivivens)
Projected from a reference pathway through KEGG orthologs, so not all of it need apply to this organism.
Class: Pathway map

## UDP-MurNAc biosynthesis, Fru-6P => UDP-MurNAc (module M00995, complete in this genome)
1) D-Fructose 6-phosphate => D-Glucosamine 6-phosphate. L-Glutamine + D-Fructose 6-phosphate <=> L-Glutamate + D-Glucosamine 6-phosphate (R00768, EC 2.6.1.16). Catalysed by glutamine---fructose-6-phosphate transaminase (isomerizing): glmS (G8E03_07885).
2) D-Glucosamine 6-phosphate => alpha-D-Glucosamine 1-phosphate. alpha-D-Glucosamine 1-phosphate <=> D-Glucosamine 6-phosphate (R02060, EC 5.4.2.10). Catalysed by phosphoglucosamine mutase: G8E03_09495.
3) alpha-D-Glucosamine 1-phosphate => N-Acetyl-alpha-D-glucosamine 1-phosphate. Acetyl-CoA + alpha-D-Glucosamine 1-phosphate <=> CoA + N-Acetyl-alpha-D-glucosamine 1-phosphate (R05332, EC 2.3.1.157). Catalysed by bifunctional UDP-N-acetylglucosamine pyrophosphorylase / glucosamine-1-phosphate N-acetyltransferase: glmU (G8E03_07890).
4) N-Acetyl-alpha-D-glucosamine 1-phosphate => UDP-N-acetyl-alpha-D-glucosamine. UTP + N-Acetyl-alpha-D-glucosamine 1-phosphate <=> Diphosphate + UDP-N-acetyl-alpha-D-glucosamine (R00416, EC 2.7.7.23). Catalysed by bifunctional UDP-N-acetylglucosamine pyrophosphorylase / glucosamine-1-phosphate N-acetyltransferase: glmU.
5) UDP-N-acetyl-alpha-D-glucosamine => UDP-N-acetyl-3-(1-carboxyvinyl)-D-glucosamine. Phosphoenolpyruvate + UDP-N-acetyl-alpha-D-glucosamine <=> UDP-N-acetyl-3-(1-carboxyvinyl)-D-glucosamine + Orthophosphate (R00660, EC 2.5.1.7). Catalysed by UDP-N-acetylglucosamine 1-carboxyvinyltransferase: murA (G8E03_13335).
6) UDP-N-acetyl-3-(1-carboxyvinyl)-D-glucosamine => UDP-N-acetylmuramate. UDP-N-acetylmuramate + NAD+ <=> UDP-N-acetyl-3-(1-carboxyvinyl)-D-glucosamine + NADH + H+ (R03191, EC 1.3.1.98). Catalysed by UDP-N-acetylmuramate dehydrogenase: murB (G8E03_06360). Alternatively: UDP-N-acetylmuramate + NADP+ <=> UDP-N-acetyl-3-(1-carboxyvinyl)-D-glucosamine + NADPH + H+ (R03192, EC 1.3.1.98). Catalysed by UDP-N-acetylmuramate dehydrogenase: murB.

## dTDP-L-Rha biosynthesis, Glc-1P => dTDP-L-Rha (module M00793, complete in this genome)
1) D-Glucose 1-phosphate => dTDP-glucose. dTTP + D-Glucose 1-phosphate <=> Diphosphate + dTDP-glucose (R02328, EC 2.7.7.24). Catalysed by glucose-1-phosphate thymidylyltransferase: rfbA (G8E03_15960).
2) dTDP-glucose => dTDP-4-oxo-6-deoxy-D-glucose. dTDP-glucose <=> dTDP-4-oxo-6-deoxy-D-glucose + H2O (R06513, EC 4.2.1.46). Catalysed by dTDP-glucose 4,6-dehydratase: rfbB (G8E03_15970).
3) dTDP-4-oxo-6-deoxy-D-glucose <=> dTDP-4-dehydro-beta-L-rhamnose (R06514, EC 5.1.3.13). Catalysed by dTDP-4-dehydrorhamnose 3,5-epimerase: rfbC (G8E03_15975).
4) dTDP-4-dehydro-beta-L-rhamnose => dTDP-L-rhamnose. dTDP-L-rhamnose + NADP+ <=> dTDP-4-dehydro-beta-L-rhamnose + NADPH + H+ (R02777, EC 1.1.1.133). Catalysed by dTDP-4-dehydrorhamnose reductase: rfbD (G8E03_15965).

## GDP-Man biosynthesis, Fru-6P => GDP-Man (module M01000, complete in this genome)
1) D-Fructose 6-phosphate <=> D-Mannose 6-phosphate. D-Mannose 6-phosphate <=> D-Fructose 6-phosphate (R00772, EC 5.3.1.8). Catalysed by mannose-1-phosphate guanylyltransferase / mannose-6-phosphate isomerase: G8E03_16020.
2) D-Mannose 6-phosphate <=> D-Mannose 1-phosphate (R01818, EC 5.4.2.8). Catalysed by phosphomannomutase: G8E03_15790.
3) D-Mannose 1-phosphate => GDP-mannose. GTP + D-Mannose 1-phosphate <=> Diphosphate + GDP-mannose (R00885, EC 2.7.7.13). Catalysed by mannose-1-phosphate guanylyltransferase / mannose-6-phosphate isomerase: G8E03_16020.

## UDP-GlcA/GalA biosynthesis, UDP-Glc => UDP-GlcA => UDP-GalA (module M00999, complete in this genome)
1) UDP-glucose => UDP-glucuronate. UDP-glucose + H2O + 2 NAD+ <=> UDP-glucuronate + 2 NADH + 2 H+ (R00286, EC 1.1.1.22). Catalysed by UDPglucose 6-dehydrogenase: G8E03_15980.
2) UDP-glucuronate <=> UDP-D-galacturonate (R01385, EC 5.1.3.6). Catalysed by UDP-glucuronate 4-epimerase: G8E03_15985.

## CMP-KDO biosynthesis, ribulose-5P => CMP-KDO (module M00063, partly present)
1) D-Ribulose 5-phosphate => D-Arabinose 5-phosphate. D-Arabinose 5-phosphate <=> D-Ribulose 5-phosphate (R01530, EC 5.3.1.13). Catalysed by arabinose-5-phosphate isomerase: G8E03_03200.
2) D-Arabinose 5-phosphate => 3-Deoxy-D-manno-octulosonate 8-phosphate. 3-Deoxy-D-manno-octulosonate 8-phosphate + Orthophosphate <=> Phosphoenolpyruvate + D-Arabinose 5-phosphate + H2O (R03254, EC 2.5.1.55). Catalysed by 2-dehydro-3-deoxyphosphooctonate aldolase (KDO 8-P synthase): kdsA (G8E03_00200).
3) 3-Deoxy-D-manno-octulosonate 8-phosphate => 3-Deoxy-D-manno-octulosonate. Reaction R03350. No gene is listed for this step.
4) 3-Deoxy-D-manno-octulosonate => CMP-3-deoxy-D-manno-octulosonate. CTP + 3-Deoxy-D-manno-octulosonate <=> Diphosphate + CMP-3-deoxy-D-manno-octulosonate (R03351, EC 2.7.7.38). Catalysed by 3-deoxy-manno-octulosonate cytidylyltransferase (CMP-KDO synthetase): G8E03_03265.

## UDP-MurNAc biosynthesis, anhMurNAc => UDP-MurNAc (module M00996, partly present)
1) 1,6-Anhydro-N-acetyl-beta-muramate => N-Acetylmuramic acid 6-phosphate. ATP + 1,6-Anhydro-N-acetyl-beta-muramate + H2O <=> ADP + N-Acetylmuramic acid 6-phosphate (R12755, EC 2.7.1.170). Catalysed by anhydro-N-acetylmuramic acid kinase: G8E03_09645.
2) N-Acetylmuramic acid 6-phosphate => N-Acetylmuramate. Reaction R11785. No gene is listed for this step.
3) N-Acetylmuramate => N-Acetylmuramic acid alpha-1-phosphate. N-Acetylmuramate + ATP <=> N-Acetylmuramic acid alpha-1-phosphate + ADP (R11024, EC 2.7.1.221). Catalysed by N-acetylmuramate 1-kinase: G8E03_14760.
4) N-Acetylmuramic acid alpha-1-phosphate => UDP-N-acetylmuramate. N-Acetylmuramic acid alpha-1-phosphate + UTP <=> UDP-N-acetylmuramate + Diphosphate (R11025, EC 2.7.7.99). Catalysed by N-acetyl-alpha-D-muramate 1-phosphate uridylyltransferase: G8E03_14755.

## UDP-Glc biosynthesis, Glc => UDP-Glc (module M00549, partly present)
1) alpha-D-Glucose => alpha-D-Glucose 6-phosphate. Reaction R01786 or R02189. No gene is listed for this step.
2) alpha-D-Glucose 6-phosphate => D-Glucose 1-phosphate. D-Glucose 1-phosphate <=> alpha-D-Glucose 6-phosphate (R00959, EC 5.4.2.2). Catalysed by phosphoglucomutase: G8E03_05595.
3) D-Glucose 1-phosphate => UDP-glucose. UTP + D-Glucose 1-phosphate <=> Diphosphate + UDP-glucose (R00289, EC 2.7.7.9). Catalysed by UTP--glucose-1-phosphate uridylyltransferase: galU (G8E03_03255).

## Further reactions
* D-Glucose 1-phosphate => ADP-glucose. ATP + D-Glucose 1-phosphate <=> Diphosphate + ADP-glucose (R00948, EC 2.7.7.27). Catalysed by glucose-1-phosphate adenylyltransferase: glgC (G8E03_06430).
* alpha-D-Glucose 6-phosphate <=> D-Fructose 6-phosphate (R13199, EC 5.3.1.9). Catalysed by glucose-6-phosphate isomerase: pgi (G8E03_03855).
* N-Acetyl-D-glucosamine => N-Acetyl-alpha-D-glucosamine 1-phosphate. N-Acetyl-D-glucosamine + ATP <=> N-Acetyl-alpha-D-glucosamine 1-phosphate + ADP (R08968, EC 2.7.1.162, 2.7.1.-). Catalysed by N-acetylmuramate 1-kinase: G8E03_14760.
* D-Fructose => D-Fructose 6-phosphate. ATP + D-Fructose <=> ADP + D-Fructose 6-phosphate (R00760, EC 2.7.1.4). Catalysed by fructokinase: G8E03_00035, G8E03_10660.

## Modules complete in this genome
* dTDP-L-Rha biosynthesis, Glc-1P => dTDP-L-Rha (M00793)
* UDP-GlcNAc biosynthesis, prokaryotes, Fru-6P => UDP-GlcNAc (M00909)
* UDP-MurNAc biosynthesis, Fru-6P => UDP-MurNAc (M00995)
* UDP-GlcA/GalA biosynthesis, UDP-Glc => UDP-GlcA => UDP-GalA (M00999)
* GDP-Man biosynthesis, Fru-6P => GDP-Man (M01000)
